AGORA2 Escherichia sp TW09308: Propanoate metabolism
Organism: Escherichia sp TW09308
12 reactions and 18 genes.

1. S Propane 1 2 diol dehydratase (12PPDSDH), EC 4.2.1.28
   (S)-propane-1,2-diol → H2O + Propanal  (cytosol)
   Genes: ESM_RS0100220 or ESM_RS0100210 or ESM_RS0100215

2. Acetoacetyl Coenzyme A:Acetate Coa-Transferase (AACOAT), EC 6.2.1.16
   Acetoacetate + ATP + CoA → Acetoacetyl-CoA + AMP + Diphosphate  (cytosol)
   Genes: unknown gene and ESM_RS0102615

3. Methylmalonyl-CoA mutase (MMM2r), EC 5.4.99.2
   Succinyl-CoA ⇌ (R)-methylmalonyl-CoA(5-)  (cytosol)
   Genes: ESM_RS0113165

4. 2-Oxobutanoate formate lyase (OBTFL), EC 2.3.1.54
   2-Oxobutanoate + CoA → Formate + Propanoyl-CoA  (cytosol)
   Genes: (ESM_RS0115615 or ESM_RS0108770 or ESM_RS0104530 or ESM_RS0118650) or ESM_RS0115615

5. 2-Methylcitrate Synthase (MCITS), EC 2.3.3.5
   H2O + Oxaloacetate + Propanoyl-CoA → 2-methylcitrate(3-) + CoA + H+  (cytosol)
   Genes: ESM_RS0117415

6. 2-methylcitrate dehydratase (MCITD), EC 4.2.1.79
   2-methylcitrate(3-) → (Z)-but-2-ene-1,2,3-tricarboxylate + H2O  (cytosol)
   Genes: ESM_RS0117410

7. 2-Methylisocitrate Dehydratase (MICITDr), EC 4.2.1.99
   (Z)-but-2-ene-1,2,3-tricarboxylate + H2O ⇌ (2S,3R)-3-hydroxybutane-1,2,3-tricarboxylate  (cytosol)
   Genes: ESM_RS0109480

8. methylisocitrate lyase (MCITL2), EC 4.1.3.30
   (2S,3R)-3-hydroxybutane-1,2,3-tricarboxylate ⇌ Pyruvate + Succinate  (cytosol)
   Genes: ESM_RS0117420

9. Phosphate acetyltransferase (PTA2), EC 2.3.1.8
   phosphate + Propanoyl-CoA → CoA + Propanoyl phosphate  (cytosol)
   Genes: ESM_RS0106255

10. Propionate kinase (PPAKr), EC 2.7.2.1
   ADP + Propanoyl phosphate ⇌ ATP + Propionate  (cytosol)
   Genes: (ESM_RS0115620 or ESM_RS0106260) or ESM_RS0115620

11. Acetate Coenzyme A Ligase (ADP-Forming) (ACCOAL), EC 6.2.1.13
   ATP + CoA + Propionate → ADP + phosphate + Propanoyl-CoA  (cytosol)
   Genes: ESM_RS0117405 and ESM_RS0108625

12. Acetyl Coenzyme A Synthase (Propionate) (ACS2), EC 6.2.1.17
   ATP + CoA + Propionate → AMP + Propanoyl-CoA + Diphosphate  (cytosol)
   Genes: ESM_RS0117405